Pyruvate metabolism in Escherichia coli KTE161
Subsystem of AGORA2 Escherichia coli KTE161, a genome-scale metabolic model of Escherichia coli KTE161, version 2.01. It holds 33 reactions and 64 genes.

1. L-Citramalyl-CoA hydro-lyase
   (3S)-citramalyl-CoA(5-) ⇌ Water + itaconyl-CoA(5-)  (cytosol)
   Genes: A31G_RS16970

2. aldehyde dehydrogenase (aminoacetaldehyde, nad[c]), EC 1.2.1.3
   Aminoacetaldehyde + Water + Nicotinamide adenine dinucleotide ⇌ Glycine + 2 proton + Nicotinamide adenine dinucleotide - reduced  (cytosol)
   Genes: WP_000183980.1 or WP_000153502.1
   MetaNetX MNXR27865

3. (R)-Acetoin racemase
   (R)-Acetoin ⇌ (S)-Acetoin  (cytosol)
   Genes: WP_000816280.1 or A31G_RS18760

4. 2-Oxogluterate synthase, EC 1.2.4.2, 1.8.1.4, 2.3.1.61
   Carbon dioxide + Nicotinamide adenine dinucleotide - reduced + Succinyl-CoA → 2-Oxoglutarate + Coenzyme A + Nicotinamide adenine dinucleotide  (cytosol)
   Genes: A31G_RS09395 or A31G_RS09390
   MetaNetX MNXR595

5. alcohol dehydrogenase (glycerol), EC 1.1.1.1
   D-Glyceraldehyde + proton + Nicotinamide adenine dinucleotide - reduced ⇌ Glycerol + Nicotinamide adenine dinucleotide  (cytosol)
   Genes: WP_000741518.1 or A31G_RS14165 or A31G_RS05580 or A31G_RS26020 or WP_001058802.1 or A31G_RS06820 or A31G_RS17755 or WP_000061766.1
   MetaNetX MNXR68334

6. Lactaldehyde Dehydrogenase, EC 1.2.1.22
   Water + (S)-lactaldehyde + Nicotinamide adenine dinucleotide → 2 proton + L-lactate + Nicotinamide adenine dinucleotide - reduced  (cytosol)
   Genes: A31G_RS17760 or A31G_RS05885
   Rhea 14280; KEGG R01446; MetaNetX MNXR101018

7. S lactate acetaldehyde lyase formate forming
   L-lactate → Acetaldehyde + Formate  (cytosol)
   Genes: A31G_RS13405

8. acetaldehyde dehydrogenase (acetylating), EC 1.2.1.10
   Acetaldehyde + Coenzyme A + Nicotinamide adenine dinucleotide ⇌ Acetyl-CoA + proton + Nicotinamide adenine dinucleotide - reduced  (cytosol)
   Genes: A31G_RS06820 or A31G_RS00695 or WP_000044314.1
   MetaNetX MNXR353

9. Acetyl-CoA:carbon-dioxide ligase (ADP-forming), EC 6.4.1.2
   Acetyl-CoA + Carboxybiotin-carboxyl-carrier protein → Holocarboxylase (biotin covalent bound to Lys residue of apoC) + Malonyl-CoA  (cytosol)
   Genes: A31G_RS01250 and A31G_RS12435
   MetaNetX MNXR48676

10. Pyruvate-flavodoxin oxidoreductase (EC 1.2.7.-), EC 1.2.7.1
   Acetyl-CoA + Carbon dioxide + Reduced ferredoxin ⇌ Coenzyme A + Oxidized ferredoxin + proton + Pyruvate  (cytosol)
   Genes: A31G_RS06065
   MetaNetX MNXR84837

11. 2-aceto-2-hydroxybutanoate synthase, EC 2.2.1.6
   2-Oxobutanoate + proton + Pyruvate → (S)-2-Aceto-2-hydroxybutanoate + Carbon dioxide  (cytosol)
   Genes: WP_001387298.1
   MetaNetX MNXR76182

12. 4-hydroxy-2-oxohexanoate pyruvate-lyase (propanal-forming)
   Propanal + Pyruvate ⇌ 4-Hydroxy-2-oxohexanoate  (cytosol)
   Genes: A31G_RS11190 or WP_001013499.1

13. D-Lactate Dehydrogenase, EC 1.1.1.28
   D-lactate + Nicotinamide adenine dinucleotide ⇌ proton + Nicotinamide adenine dinucleotide - reduced + Pyruvate  (cytosol)
   Genes: (A31G_RS06050 or A31G_RS02170) or (A31G_RS02170 or A31G_RS06050)
   Rhea 16372; KEGG R00704; MetaNetX MNXR101037

14. pyruvate formate lyase, EC 2.3.1.54
   Coenzyme A + Pyruvate → Acetyl-CoA + Formate  (cytosol)
   Genes: (A31G_RS15765 or A31G_RS20890 or A31G_RS08930 or A31G_RS26725) or (A31G_RS08380 or A31G_RS15760 or A31G_RS08925)
   MetaNetX MNXR4175

15. phosphotransacetylase, EC 2.3.1.8
   Acetyl-CoA + hydrogenphosphate ⇌ Acetyl phosphate + Coenzyme A  (cytosol)
   Genes: WP_000086722.1 or A31G_RS01345
   MetaNetX MNXR4502

16. acetate kinase, EC 2.7.2.1
   Acetate + ATP ⇌ Acetyl phosphate + ADP  (cytosol)
   Genes: (A31G_RS01350 or WP_000095707.1 or A31G_RS20895) or (A31G_RS20895 or WP_001295545.1)
   MetaNetX MNXR390

17. acylphosphatase (2), EC 3.6.1.7
   Acetyl phosphate + Water → Acetate + proton + hydrogenphosphate  (cytosol)
   Genes: A31G_RS08050
   MetaNetX MNXR461

18. Pyrophosphate:acetate phosphotransferase
   Acetate + Diphosphate → Acetyl phosphate + hydrogenphosphate  (cytosol)
   Genes: WP_000855388.1 or A31G_RS10415 or A31G_RS11335
   MetaNetX MNXR8294

19. Formate-hydrogen lyase, EC 1.2.1.2, 1.12.1.2
   Formate + proton → Carbon dioxide + Hydrogen  (cytosol)
   MetaNetX MNXR68996

20. pyruvate oxidase, EC 1.2.2.2
   Water + Pyruvate + Ubiquinone-8 → Acetate + Carbon dioxide + Ubiquinol-8  (cytosol)
   Genes: A31G_RS08535
   MetaNetX MNXR55841

21. L-Lactate dehydrogenase, irreversible
   2 Ferricytochrome c + L-lactate → 2 Ferrocytochrome C + 2 proton + Pyruvate  (cytosol)
   Genes: A31G_RS17670

22. L-Lactate dehydrogenase (ubiquinone), EC 1.1.2.3
   L-lactate + Ubiquinone-8 → Pyruvate + Ubiquinol-8  (cytosol)
   Genes: A31G_RS17670
   MetaNetX MNXR55668

23. L-Lactate dehydrogenase (menaquinone), EC 1.1.2.3
   L-lactate + Menaquinone 8 → Menaquinol 8 + Pyruvate  (cytosol)
   Genes: A31G_RS17670
   MetaNetX MNXR69304

24. Lactaldehyde reductase (glycolaldehyde)
   glycolaldehyde + proton + Nicotinamide adenine dinucleotide - reduced ⇌ 1,2-Ethanediol + Nicotinamide adenine dinucleotide  (cytosol)
   Genes: A31G_RS21925 or WP_000013588.1
   MetaNetX MNXR14888

25. Malic Enzyme (NADP), EC 1.1.1.40
   L-malate + Nicotinamide adenine dinucleotide phosphate → Carbon dioxide + Nicotinamide adenine dinucleotide phosphate - reduced + Pyruvate  (cytosol)
   Genes: WP_000342644.1 or A31G_RS00655
   Rhea 18256; KEGG R00216; MetaNetX MNXR101443

26. Dihydroxyacetone phosphotransferase, EC 2.7.1.121
   glycerone + Phosphoenolpyruvate → Dihydroxyacetone phosphate + Pyruvate  (cytosol)
   Genes: A31G_RS07035 or A31G_RS07035 or A31G_RS07035 or A31G_RS07030 or A31G_RS07035 or A31G_RS07025
   MetaNetX MNXR1539

27. Methylglyoxal Synthase, EC 4.2.3.3
   Dihydroxyacetone phosphate → methylglyoxal + hydrogenphosphate  (cytosol)
   Genes: A31G_RS08075 or WP_000424181.1
   Rhea 17940; KEGG R01016; MetaNetX MNXR101551

28. Lactoylglutathione Lyase, EC 4.4.1.5
   Reduced glutathione + methylglyoxal → (R)-S-lactoylglutathionate(1-)  (cytosol)
   Genes: WP_001237796.1 or A31G_RS04705
   Rhea 19072; KEGG R02530; MetaNetX MNXR100355

29. Hydroxyacylglutathione Hydrolase, EC 3.1.2.6
   Water + (R)-S-lactoylglutathionate(1-) → Reduced glutathione + proton + D-lactate  (cytosol)
   Genes: WP_001052715.1 or A31G_RS11910
   Rhea 25248; KEGG R01736; MetaNetX MNXR100353

30. D-Lactate dehydrogenase irreversible, EC 1.1.2.4, 1.1.2.5
   2 Ferricytochrome c + D-lactate → 2 Ferrocytochrome C + 2 proton + Pyruvate  (cytosol)
   Genes: A31G_RS02170 or A31G_RS06050
   MetaNetX MNXR68632

31. D-lactate dehydrogenase, EC 1.1.2.4
   D-lactate + Ubiquinone-8 → Pyruvate + Ubiquinol-8  (cytosol)
   Genes: A31G_RS02170 or A31G_RS06050
   MetaNetX MNXR69308

32. phosphoenolpyruvate carboxylase, EC 4.1.1.31
   Carbon dioxide + Water + Phosphoenolpyruvate → proton + Oxaloacetate + hydrogenphosphate  (cytosol)
   Genes: A31G_RS15740 or WP_001005586.1

33. Pyrophosphate:oxaloacetate carboxy-lyase (transphosphorylating)
   Oxaloacetate + Diphosphate → Carbon dioxide + Phosphoenolpyruvate + hydrogenphosphate  (cytosol)
   Genes: WP_001573184.1 or A31G_RS21295
   MetaNetX MNXR6073